One subsystem of S34_minglc_871_04-11-2021 (andreas-wagner-uzh/community-assembly-2022), a genome-scale metabolic model of an organism or community that the file does not name: 9 reactions.
The model file names no subsystems; reactions are grouped by the subsystem or pathway that their identifiers have in BiGG, VMH, KEGG or MetaCyc, so a group may be only a fragment of its pathway.

1. L-Tyrosine,L-dopa:oxygen oxidoreductase
   O2 + L-Tyrosine <=> H2O + Dopaquinone  (cytosol)

2. 3,4-Dihydroxymandelaldehyde:NAD+ oxidoreductase
   H2O + NAD + 3,4-Dihydroxymandelaldehyde <=> NADH + H+ + Dihydroxymandelic acid  (cytosol)

3. 5-Oxopent-3-ene-1,2,5-tricarboxylate carboxy-lyase
   5-Carboxy-2-oxohept-3-enedioate => CO2 + 2-Hydroxyhepta-2,4-dienedioate  (cytosol)

4. 4-Hydroxyphenylpyruvate:oxygen oxidoreductase (decarboxylating)
   O2 + 2 p-hydroxyphenylpyruvate => 2 CO2 + 2 4-Hydroxyphenylacetate  (cytosol)

5. 3-Hydroxyphenylacetate,NADH:oxygen oxidoreductase (3-hydroxylating)
   NADH + O2 + H+ + 3-Hydroxyphenylacetate => H2O + NAD + Homoprotocatechuate  (cytosol)

6. 3,4-Dihydroxyphenylacetate:oxygen 2,3-oxidoreductase (decyclizing)
   O2 + Homoprotocatechuate <=> 5-Carboxymethyl-2-hydroxymuconic semialdehyde  (cytosol)

7. rxn01824
   NADPH + O2 + Homogentisate => H2O + NADP + CO2 + H+ + Gentisate aldehyde  (cytosol)

8. Gentisate aldehyde:NAD+ oxidoreductase
   H2O + NAD + Gentisate aldehyde => NADH + H+ + Gentisate  (cytosol)

9. L-Tyrosine phenol-lyase (deaminating)
   H2O + L-Tyrosine <=> NH3 + Pyruvate + Phenol  (cytosol)

Subsystem: Tyrosine metabolism